Path2Models BMID000000140292: Biotin metabolism
Organism: Monodelphis domestica
5 reactions and 3 genes.
The model assigns no subsystems; reactions are grouped by the KEGG pathway of their KEGG reaction, so a group may be only a fragment of its pathway. Arrows are two-way because the pipeline did not curate directions.

reaction | equation | compartment | EC | gene rule | PMID
MNXR48741_i: Biotinyl-5'-AMP:apo-[carboxylase] ligase (AMP-forming) | H(+) + AMP + Holo-[carboxylase] <-> biotinyl-5'-AMP + Apo-[carboxylase] | intracellular | 6.3.4.10, 6.3.4.11, 6.3.4.15, 6.3.4.9 | HLCS | -
MNXR934_i: biotin:CoA ligase (AMP-forming) | H(+) + ATP + biotin <-> diphosphate(3-) + biotinyl-5'-AMP | intracellular | 6.2.1.11, 6.3.4.10, 6.3.4.11, 6.3.4.15, 6.3.4.9 | HLCS | -
MNXR61371_i: glutaryl-[acp]-methyl-ester:malonyl-[acyl-carrier protein] C-acyltransferase (decarboxylating) | CO(2) + holo-[acyl-carrier protein] + 3-Ketopimeloyl-[acp] methyl ester <-> carboxyacetyl-[acyl-carrier protein] + Glutaryl-[acp] methyl ester | intracellular | 2.3.1.179, 2.3.1.41 | OXSM | -
MNXR61367_i: malonyl-[acyl-carrier protein]-methyl-ester:malonyl-[acyl-carrier protein] C-acyltransferase | CO(2) + holo-[acyl-carrier protein] + 3-Ketoglutaryl-[acp] methyl ester <-> carboxyacetyl-[acyl-carrier protein] + Malonyl-[acp] methyl ester | intracellular | 2.3.1.179, 2.3.1.41 | OXSM | -
MNXR970_i: N6-D-Biotinyl-L-lysine amidohydrolase | H2O + Biocytin <-> biotin + L-lysinium(1+) | intracellular | 3.5.1.12 | BTD | -

Genes: HLCS, OXSM, BTD